Organism: Homo sapiens
Category: Metabolic

Description:
A triglyceride (TG, triacylglycerol, TAG, or triacylglyceride) is an ester derived from glycerol and three fatty acids. Triglycerides are the main constituents of body fat in humans and other animals, as well as vegetable fat. They are also present in the blood to enable the bidirectional transference of adipose fat and blood glucose from the liver, and are a major component of human skin oils. (Wikipedia) De novo biosynthesis of triglycerides is also known as the phosphatidic acid pathway, and it is mainly associated with the liver and adipose tissue. All membrane-localized enzymes are coloured dark green in the image. First, dihydroxyacetone phosphate (or glycerone phosphate) from glycolysis is used by the cytosolic enzyme glycerol-3-phosphate dehydrogenase [NAD(+)] to synthesize sn-glycerol 3-phosphate. Second, the mitochondrial outer membrane enzyme glycerol-3-phosphate acyltransferase esterifies an acyl-group to the sn-1 position of sn-glycerol 3-phosphate to form 1-acyl-sn-glycerol 3-phosphate (lysophosphatidic acid or LPA). The next three steps are localized to the endoplasmic reticulum membrane. The enzyme 1-acyl-sn-glycerol-3-phosphate acyltransferase converts LPA into phosphatidic acid (1,2-diacyl-sn-glycerol 3-phosphate) by esterifying an acyl-group to the sn-2 position of the glycerol backbone. Next, magnesium-dependent phosphatidate phosphatase catalyzes the conversion of phosphatidic acid into diacylglycerol. Last, the enzyme diacylglycerol O-acyltransferase synthesizes triacylglycerol from diacylglycerol and a fatty acyl-CoA.

Proteins:
Glycerol-3-phosphate acyltransferase 1, mitochondrial (GPAM, Q9HCL2); Glycerol-3-phosphate dehydrogenase [NAD(+)], cytoplasmic (GPD1, P21695); 1-acyl-sn-glycerol-3-phosphate acyltransferase alpha (AGPAT1, Q99943); Diacylglycerol O-acyltransferase 1 (DGAT1, O75907); Phosphatidate phosphatase LPIN1 (LPIN1, Q14693)

Metabolites:
Adrenoyl-CoA; Coenzyme A; DG(20:3(8Z,11Z,14Z)/16:1(9Z)/0:0); Dihomo-gamma-Linolenoyl-CoA; Dihydroxyacetone phosphate; Glycerol 3-phosphate; Hydrogen Ion; LPA(20:3(8Z,11Z,14Z)/0:0); NAD; NADH; PA(20:3(8Z,11Z,14Z)/16:1(9Z)); Palmitoleyl-CoA; Phosphate; TG(20:3(8Z,11Z,14Z)/16:1(9Z)/22:4(7Z,10Z,13Z,16Z)); Water

Steps:
1. NADH + Dihydroxyacetone phosphate + Hydrogen Ion => NAD + Glycerol 3-phosphate; enzyme: Glycerol-3-phosphate dehydrogenase [NAD(+)], cytoplasmic (GPD1)
2. Dihomo-gamma-Linolenoyl-CoA + Glycerol 3-phosphate => Coenzyme A + LPA(20:3(8Z,11Z,14Z)/0:0); enzyme: Glycerol-3-phosphate acyltransferase 1, mitochondrial (GPAM)
3. Palmitoleyl-CoA + LPA(20:3(8Z,11Z,14Z)/0:0) => Coenzyme A + PA(20:3(8Z,11Z,14Z)/16:1(9Z)); enzyme: 1-acyl-sn-glycerol-3-phosphate acyltransferase alpha (AGPAT1)
4. Water + PA(20:3(8Z,11Z,14Z)/16:1(9Z)) => DG(20:3(8Z,11Z,14Z)/16:1(9Z)/0:0) + Phosphate; enzyme: Phosphatidate phosphatase LPIN1 (LPIN1)
5. DG(20:3(8Z,11Z,14Z)/16:1(9Z)/0:0) + Adrenoyl-CoA => Coenzyme A + TG(20:3(8Z,11Z,14Z)/16:1(9Z)/22:4(7Z,10Z,13Z,16Z)); enzyme: Diacylglycerol O-acyltransferase 1 (DGAT1)

Linked pathways:
Glycolysis via Dihydroxyacetone phosphate

References:
PMID 18238778, PMID 21873652, PMID 16214399, PMID 8944226, PMID 24549054, PMID 7772607, PMID 14702039, PMID 17974005

Pathway: De Novo Triacylglycerol Biosynthesis TG(20:3(8Z,11Z,14Z)/16:1(9Z)/22:4(7Z,10Z,13Z,16Z)) (SMP0034995, PW035897)